# Cardiolipin Biosynthesis CL(i-12:0/a-21:0/i-19:0/i-16:0)[rac] (PW375935)

Organism: Homo sapiens
Category: Metabolic

## Description
Cardiolipin (CL) is an important component of the inner mitochondrial membrane where it constitutes about 20% of the total lipid composition. It is essential for the optimal function of numerous enzymes that are involved in mitochondrial energy metabolism (Wikipedia). Cardiolipin biosynthesis occurs mainly in the mitochondria, but there also exists an alternative synthesis route for CDP-diacylglycerol that takes place in the endoplasmic reticulum. This second route may supplement this pathway. All membrane-localized enzymes are coloured dark green in the image. First, dihydroxyacetone phosphate (or glycerone phosphate) from glycolysis is used by the cytosolic enzyme glycerol-3-phosphate dehydrogenase [NAD(+)] to synthesize sn-glycerol 3-phosphate. Second, the mitochondrial outer membrane enzyme glycerol-3-phosphate acyltransferase esterifies an acyl-group to the sn-1 position of sn-glycerol 3-phosphate to form 1-acyl-sn-glycerol 3-phosphate (lysophosphatidic acid or LPA). Third, the enzyme 1-acyl-sn-glycerol-3-phosphate acyltransferase converts LPA into phosphatidic acid (PA or 1,2-diacyl-sn-glycerol 3-phosphate) by esterifying an acyl-group to the sn-2 position of the glycerol backbone. PA is then transferred to the inner mitochondrial membrane to continue cardiolipin synthesis. Fourth, magnesium-dependent phosphatidate cytidylyltransferase catalyzes the conversion of PA into CDP-diacylglycerol. Fifth, CDP-diacylglycerol--glycerol-3-phosphate 3-phosphatidyltransferase synthesizes phosphatidylglycerophosphate (PGP). Sixth, phosphatidylglycerophosphatase and protein-tyrosine phosphatase dephosphorylates PGP to form phosphatidylglycerol (PG). Last, cardiolipin synthase catalyzes the synthesis of cardiolipin by transferring a phosphatidyl group from a second CDP-diacylglycerol to PG. It requires a divalent metal cation cofactor.

## Proteins
Glycerol-3-phosphate dehydrogenase [NAD(+)], cytoplasmic (GPD1, P21695); 1-Acyl-sn-glycerol-3-phosphate acyltransferase epsilon (AGPAT5, Q9NUQ2); Phosphatidate cytidylyltransferase 2 (CDS2, O95674); CDP-diacylglycerol--glycerol-3-phosphate 3-phosphatidyltransferase, mitochondrial (PGS1, Q32NB8); Phosphatidylglycerophosphatase and protein-tyrosine phosphatase 1 (PTPMT1, Q8WUK0); Cardiolipin synthase (CRLS1, Q9UJA2); Glycerol-3-phosphate acyltransferase

## Genes in the diagram
GPAM

## Metabolites
Anteisoheneicosanoyl-CoA; CDP-DG(i-12:0/a-21:0); CDP-DG(i-19:0/i-16:0); Coenzyme A; Cytidine monophosphate; Cytidine triphosphate; Dihydroxyacetone phosphate; Glycerol 3-phosphate; Hydrogen Ion; Isododecanoyl-CoA; LysoPA(i-12:0/0:0); NAD; NADH; PA(i-12:0/a-21:0); PG(16:0/16:0); PGP(i-12:0/a-21:0); Phosphate; Pyrophosphate; Water

## Reactions among these elements
1. Dihydroxyacetone phosphate + NADH => Glycerol 3-phosphate + NAD; catalyst: Glycerol-3-phosphate dehydrogenase [NAD(+)], cytoplasmic (GPD1)
2. Isododecanoyl-CoA + Glycerol 3-phosphate => Coenzyme A + LysoPA(i-12:0/0:0); catalyst: Glycerol-3-phosphate acyltransferase (GPAM)
3. LysoPA(i-12:0/0:0) + Anteisoheneicosanoyl-CoA => PA(i-12:0/a-21:0) + Coenzyme A; catalyst: 1-Acyl-sn-glycerol-3-phosphate acyltransferase epsilon (AGPAT5)
4. Cytidine triphosphate + PA(i-12:0/a-21:0) => Pyrophosphate + CDP-DG(i-12:0/a-21:0); catalyst: Phosphatidate cytidylyltransferase 2 (CDS2)
5. CDP-DG(i-12:0/a-21:0) + Glycerol 3-phosphate => PGP(i-12:0/a-21:0) + Cytidine monophosphate; catalyst: CDP-diacylglycerol--glycerol-3-phosphate 3-phosphatidyltransferase, mitochondrial (PGS1)

## References
PMID 16678169, PMID 21173190, PMID 22409430, PMID 16460752